One subsystem of L_lactis_310 (DriesClose/Validation-PaRMMoSaHN), a genome-scale metabolic model of an organism or community that the file does not name: 12 reactions and 17 genes.

1. ATP phosphohydrolase (protein-secreting), EC 7.1.2.2, 3.6.3.14
   H2O + ATP => Phosphate + H+ + ADP  (cytosol)
   Genes: (MAHDIM_10025 and MAHDIM_10035) or MAHDIM_01640 or MAHDIM_01930 or MAHDIM_01935 or MAHDIM_02195 or MAHDIM_02200 or MAHDIM_04320 or MAHDIM_05785 or MAHDIM_05940 or MAHDIM_07255 or MAHDIM_07260 or MAHDIM_09680 or MAHDIM_09685 or MAHDIM_10005 or MAHDIM_10190
   KEGG R00086; MetaNetX MNXR96131

2. UDP phosphohydrolase, EC 3.6.1.6
   H2O + UDP => Phosphate + 2 H+ + UMP  (cytosol)
   Genes: MAHDIM_05940
   KEGG R00155; MetaNetX MNXR101931

3. UTP phosphohydrolase, EC 3.6.1.15
   H2O + UTP => Phosphate + H+ + UDP  (cytosol)
   Genes: MAHDIM_05940
   KEGG R00159; MetaNetX MNXR101933

4. GDP phosphohydrolase, EC 3.6.1.6
   H2O + GDP => Phosphate + 2 H+ + GMP  (cytosol)
   Genes: MAHDIM_05940
   KEGG R00328; MetaNetX MNXR101928

5. GTP phosphohydrolase (vesicle-releasing), EC 3.6.1.15
   H2O + GTP => Phosphate + H+ + GDP  (cytosol)
   Genes: MAHDIM_05940
   KEGG R00335; MetaNetX MNXR102043

6. UTP:ammonia ligase(ADP-forming), EC 6.3.4.2
   ATP + NH3 + UTP => Phosphate + 2 H+ + ADP + CTP  (cytosol)
   Genes: MAHDIM_02845
   KEGG R00571; MetaNetX MNXR96944

7. CTP phosphohydrolase, EC 3.6.1.15
   H2O + CTP => Phosphate + H+ + CDP  (cytosol)
   Genes: MAHDIM_05940
   KEGG R00569; MetaNetX MNXR102045

8. CDP phosphohydrolase, EC 3.6.1.6
   H2O + CDP => Phosphate + 2 H+ + CMP  (cytosol)
   Genes: MAHDIM_05940
   KEGG R00514; MetaNetX MNXR96559

9. UTP:L-glutamine amido-ligase (ADP-forming), EC 6.3.4.2
   H2O + ATP + L-Glutamine + UTP => Phosphate + 2 H+ + ADP + L-Glutamate + CTP  (cytosol)
   Genes: MAHDIM_02845
   KEGG R00573; MetaNetX MNXR96945

10. ITP phosphohydrolase, EC 3.6.1.15
   H2O + ITP => Phosphate + H+ + IDP  (cytosol)
   Genes: MAHDIM_05940
   KEGG R00719; MetaNetX MNXR100892

11. IDP phosphohydrolase, EC 3.6.1.6
   H2O + IDP => Phosphate + 2 H+ + IMP  (cytosol)
   Genes: MAHDIM_05940
   KEGG R00961; MetaNetX MNXR100807

12. dTDP phosphohydrolase, EC 3.6.1.6
   H2O + dTDP => Phosphate + 2 H+ + dTMP  (cytosol)
   Genes: MAHDIM_05940
   KEGG R02092; MetaNetX MNXR97807

Genes: MAHDIM_10025, MAHDIM_10035, MAHDIM_01640, MAHDIM_01930, MAHDIM_01935, MAHDIM_02195, MAHDIM_02200, MAHDIM_04320, MAHDIM_05785, MAHDIM_05940, MAHDIM_07255, MAHDIM_07260, MAHDIM_09680, MAHDIM_09685, MAHDIM_10005, MAHDIM_10190, MAHDIM_02845

Subsystem: UTP and CTP dephosphorylation II